Path2Models BMID000000142602: Penicillin and cephalosporin biosynthesis
Organism: Pantoea ananatis PA13
1 reaction and 1 gene.
The model assigns no subsystems; reactions are grouped by the KEGG pathway of their KEGG reaction, so a group may be only a fragment of its pathway. Arrows are two-way because the pipeline did not curate directions.

1. Penicillin hydrolase (MNXR60099_i), EC 3.5.2.6
   H2O + penicillin <-> penicilloic acid  (intracellular)
   Genes: ampC